allOutput (diCenzo-GC/S_meliloti_pSymA_swapping): Glycolysis / Gluconeogenesis
Organism: an organism or community that the file does not name
20 reactions and 36 genes.
The model file names no subsystems; reactions are grouped by the subsystem or pathway that their identifiers have in BiGG, VMH, KEGG or MetaCyc, so a group may be only a fragment of its pathway.

reaction | equation | compartment | EC | gene rule | PMID
rxn00148_c0: ATP:pyruvate O2-phosphotransferase | Pyruvate + ATP <=> ADP + Phosphoenolpyruvate | cytosol | 2.7.1.40 | smc04005 or (smc04005) | -
rxn00459_c0: 2-Phospho-D-glycerate hydro-lyase | 2-Phospho-D-glycerate <=> H2O + Phosphoenolpyruvate | cytosol | 4.2.1.11 | smc01028 or (smc01028) | -
rxn00247_c0: ATP:oxaloacetate carboxy-lyase (transphosphorylating) | H+ + ATP + Oxaloacetate => CO2 + ADP + Phosphoenolpyruvate | cytosol | 4.1.1.49 | smc02562 or (smc02562) | -
rxn00543_c0: Ethanol:NAD+ oxidoreductase | NAD + Ethanol <=> NADH + H+ + Acetaldehyde | cytosol | 1.1.1.1, 1.1.1.71 | (smc00105 or smc00680 or smc01816 or smc03929 or Annotated_BL225C.CDS.11716 or smc04270 or Annotated_BL225C.CDS.11080 or smc01582) or ((smc00105 or smc00680 or smc01816 or smc03929 or smc04270 or smc01582) or (Annotated_BL225C.CDS.11286)) | -
rxn00506_c0: Acetaldehyde:NAD+ oxidoreductase | NAD + H2O + Acetaldehyde => NADH + 2 H+ + Acetate | cytosol | 1.2.1.3, 1.2.1.5 | (Annotated_BL225C.CDS.11514 or Annotated_BL225C.CDS.11056) or ((Annotated_BL225C.CDS.4108 or Annotated_BL225C.CDS.4109)) | -
rxn00175_c0: Acetate:CoA ligase (AMP-forming) | CoA + H+ + ATP + Acetate <=> PPi + AMP + Acetyl-CoA | cytosol | 6.2.1.1 | (smc04093 or smc04095 or smc00741) or ((smc04093 or smc04095 or smc00741)) | -
rxn01871_c0: acetyl-CoA:enzyme N6-(dihydrolipoyl)lysine S-acetyltransferase | Acetyl-CoA + Dihydrolipoamide <=> CoA + S-Acetyldihydrolipoamide | cytosol | 2.3.1.12 | smc01032 or (smc01032) | -
rxn02342_c0: 2-(alpha-Hydroxyethyl)thiamine diphosphate:lipoamide | 2-Hydroxyethyl-ThPP + Lipoamide <=> TPP + S-Acetyldihydrolipoamide | cytosol | 1.2.4.1 | (smc01031 and smc01030) or ((smc01031 and smc01030)) | -
rxn00011_c0: pyruvate:thiamin diphosphate acetaldehydetransferase | TPP + H+ + Pyruvate => CO2 + 2-Hydroxyethyl-ThPP | cytosol | 1.2.4.1, 2.2.1.6, 4.1.1.1 | ((smc01431 and smc01430) or (smc01031 and smc01030)) or (((smc01431 and smc01430) or (smc01031 and smc01030)) or (Annotated_BL225C.CDS.11444)) | -
rxn00544_c0: rxn00544 | TPP + Acetaldehyde <=> 2-Hydroxyethyl-ThPP | cytosol | 4.1.1.1 | Annotated_BL225C.CDS.11444 | -
rxn00704_c0: alpha-D-Glucose 1-phosphate 1,6-phosphomutase | Glucose-1-phosphate <=> D-glucose-6-phosphate | cytosol | 5.4.2.2, 5.4.2.5 | smc03925 or (smc03925) | -
rxn01977_c0: alpha-D-Glucose 6-phosphate ketol-isomerase | D-glucose-6-phosphate <=> beta-D-Glucose 6-phosphate | cytosol | 5.1.3.15, 5.3.1.9 | smc02163 or (smc02163) | -
rxn01169_c0: ATP:D-glucose 6-phosphotransferase | beta-D-Glucose + ATP <=> ADP + beta-D-Glucose 6-phosphate | cytosol | 2.7.1.1, 2.7.1.2 | smc02835 or (smc02835) | -
rxn02380_c0: beta-D-Glucose 6-phosphate ketol-isomerase | beta-D-Glucose 6-phosphate <=> D-fructose-6-phosphate | cytosol | 5.3.1.9 | smc02163 or (smc02163) | -
rxn01106_c0: 2-Phospho-D-glycerate 2,3-phosphomutase | 2-Phospho-D-glycerate <=> 3-Phosphoglycerate | cytosol | 5.4.2.1, 5.4.2.11, 5.4.2.12 | (smc02838 or smc00006 or Annotated_BL225C.CDS.11937) or ((smc02838 or smc00006)) | -
rxn01100_c0: ATP:3-phospho-D-glycerate 1-phosphotransferase | H+ + 3-Phosphoglycerate + ATP <=> ADP + 1,3-Bisphospho-D-glycerate | cytosol | 2.7.2.3 | smc03981 or (smc03981) | -
rxn00781_c0: D-Glyceraldehyde-3-phosphate:NAD+ oxidoreductase(phosphorylating) | NAD + Phosphate + Glyceraldehyde3-phosphate <=> NADH + 1,3-Bisphospho-D-glycerate | cytosol | 1.2.1.12, 1.2.1.59 | smc03979 or (smc03979) | -
rxn00782_c0: D-Glyceraldehyde-3-phosphate:NADP+ oxidoreductase(phosphorylating) | NADPH + 1,3-Bisphospho-D-glycerate => NADP + Phosphate + Glyceraldehyde3-phosphate | cytosol | 1.2.1.13, 1.2.1.59 | smc03979 or (smc03979) | -
rxn00747_c0: D-Glyceraldehyde-3-phosphate ketol-isomerase | Glyceraldehyde3-phosphate <=> Glycerone-phosphate | cytosol | 5.3.1.1 | (smc01614 or smc01023) or ((smc01614 or smc01023)) | -
rxn01171_c0: alpha-D-Glucose 1-epimerase | D-Glucose <=> beta-D-Glucose | cytosol | 5.1.3.3 | smc03798 or (smc03798) | -

Genes: smc01431, smc01430, smc01031, smc01030, Annotated_BL225C.CDS.11444, smc04005, smc04093, smc04095, smc00741, smc02562, smc01028, Annotated_BL225C.CDS.11514, Annotated_BL225C.CDS.11056, Annotated_BL225C.CDS.4108, Annotated_BL225C.CDS.4109, smc00105, smc00680, smc01816, smc03929, Annotated_BL225C.CDS.11716, smc04270, Annotated_BL225C.CDS.11080, smc01582, Annotated_BL225C.CDS.11286, smc03925, smc01614, smc01023, smc03979, smc03981, smc02838, smc00006, Annotated_BL225C.CDS.11937, smc02835, smc03798, smc01032, smc02163